A KEGG organism pathway
Organism: Piezobacter thermophilus JCM 14636 (Prokaryotes > Bacteria > Alphaproteobacteria > Rhodobacterales)
Genes are placed on KEGG's reference pathway by orthology. The organism may not use every step.
Only part of this genome's gene assignments is listed here.

Reactions:
- (2S,4S)-4-Hydroxy-2,3,4,5-tetrahydrodipicolinate => 2,3,4,5-Tetrahydrodipicolinate. 2,3,4,5-Tetrahydrodipicolinate + NAD+ + H2O <=> (2S,4S)-4-Hydroxy-2,3,4,5-tetrahydrodipicolinate + NADH + H+ (R04198, EC 1.17.1.8). Catalysed by 4-hydroxy-tetrahydrodipicolinate reductase: dapB (JCM14636_29320).
- (2S,4S)-4-Hydroxy-2,3,4,5-tetrahydrodipicolinate => 2,3,4,5-Tetrahydrodipicolinate. 2,3,4,5-Tetrahydrodipicolinate + NADP+ + H2O <=> (2S,4S)-4-Hydroxy-2,3,4,5-tetrahydrodipicolinate + NADPH + H+ (R04199, EC 1.17.1.8). Catalysed by 4-hydroxy-tetrahydrodipicolinate reductase: dapB.
- LL-2,6-Diaminoheptanedioate <=> meso-2,6-Diaminoheptanedioate (R02735, EC 5.1.1.7). Catalysed by diaminopimelate epimerase: dapF (JCM14636_02940).
- 2,3,4,5-Tetrahydrodipicolinate => N-Succinyl-2-L-amino-6-oxoheptanedioate. Succinyl-CoA + 2,3,4,5-Tetrahydrodipicolinate + H2O <=> CoA + N-Succinyl-2-L-amino-6-oxoheptanedioate (R04365, EC 2.3.1.117). Catalysed by 2,3,4,5-tetrahydropyridine-2,6-dicarboxylate N-succinyltransferase: dapD (JCM14636_03870).
- N-Acetyl-L-glutamate => N-Acetyl-L-glutamate 5-phosphate. ATP + N-Acetyl-L-glutamate <=> ADP + N-Acetyl-L-glutamate 5-phosphate (R02649, EC 2.7.2.8). Catalysed by acetylglutamate kinase: argB (JCM14636_27080).
- N-Acetyl-L-glutamate 5-phosphate => N-Acetyl-L-glutamate 5-semialdehyde. N-Acetyl-L-glutamate 5-semialdehyde + Orthophosphate + NADP+ <=> N-Acetyl-L-glutamate 5-phosphate + NADPH + H+ (R03443, EC 1.2.1.38). Catalysed by N-acetyl-gamma-glutamyl-phosphate reductase: argC (JCM14636_15660).
- 2-Dehydro-3-deoxy-D-arabino-heptonate 7-phosphate => 3-Dehydroquinate. 2-Dehydro-3-deoxy-D-arabino-heptonate 7-phosphate <=> 3-Dehydroquinate + Orthophosphate (R03083, EC 4.2.3.4). Catalysed by 3-dehydroquinate synthase: aroB (JCM14636_20180).
- Phosphoenolpyruvate => Pyruvate. ATP + Pyruvate <=> ADP + Phosphoenolpyruvate (R00200, EC 2.7.1.40). Catalysed by pyruvate kinase: pyk (JCM14636_30100).
- L-Methionine => S-Adenosyl-L-methionine. Orthophosphate + Diphosphate + S-Adenosyl-L-methionine <=> ATP + L-Methionine + H2O (R00177, EC 2.5.1.6). Catalysed by S-adenosylmethionine synthetase: metK (JCM14636_25900).
- O-Phospho-L-serine => L-Serine. O-Phospho-L-serine + H2O <=> L-Serine + Orthophosphate (R00582, EC 3.1.3.3). Catalysed by phosphoserine phosphatase: serB (JCM14636_03390).

The pathway described above: Biosynthesis of amino acids - Piezobacter thermophilus JCM 14636
KEGG pathway pthr01230
Class: Pathway map
